AGORA2 Bacteroides sp 2 1 7: Tryptophan metabolism
Organism: Bacteroides sp 2 1 7
9 reactions and 12 genes.

reaction | equation | compartment | EC | gene rule | PMID
anthranilate synthase | chorismate + L-glutamine → anthranilate + L-glutamate + H+ + Pyruvate | cytosol | 4.1.3.27 | 457388.5.1795_1.peg or 457388.5.1796_2.peg | -
anthranilate phosphoribosyltransferase | anthranilate + 5-Phospho-alpha-D-ribose 1-diphosphate → Diphosphate + N-(5-Phospho-D-ribosyl)anthranilate | cytosol | 2.4.2.18 | 457388.5.1797_5.peg | -
phosphoribosylanthranilate isomerase | N-(5-Phospho-D-ribosyl)anthranilate ⇌ 1-(2-Carboxyphenylamino)-1-deoxy-D-ribulose 5-phosphate | cytosol | 5.3.1.24 | 457388.5.1799_6.peg | -
indole-3-glycerol-phosphate synthase | 1-(2-Carboxyphenylamino)-1-deoxy-D-ribulose 5-phosphate + H+ → C-(3-Indolyl)-glycerol 3-phosphate + CO2 + H2O | cytosol | 4.1.1.48 | 457388.5.1798_9.peg | -
tryptophan synthase (indoleglycerol phosphate) | C-(3-Indolyl)-glycerol 3-phosphate + L-serine → Glyceraldehyde 3-phosphate + H2O + L-tryptophan | cytosol | 4.2.1.20 | 457388.5.1794_11.peg or 457388.5.1800_10.peg | -
tryptophan transaminase | 2-Oxoglutarate + L-tryptophan ⇌ L-glutamate + Indolepyruvate | cytosol | 2.6.1.27 | 457388.5.peg.1524 | -
tryptophan synthase (indoleglycerol phosphate) | C-(3-Indolyl)-glycerol 3-phosphate → Glyceraldehyde 3-phosphate + Indole | cytosol | 4.1.2.8, 4.2.1.20 | 457388.5.peg.1794 and 457388.5.peg.1800 | -
tryptophan synthase (indole) | Indole + L-serine → H2O + L-tryptophan | cytosol | 4.2.1.122, 4.2.1.20 | 457388.5.peg.1794 and 457388.5.peg.1800 | -
anthranilate synthase 2 | chorismate + Ammonium → anthranilate + H2O + H+ + Pyruvate | cytosol | 4.1.3.27 | 457388.5.peg.1795 and 457388.5.peg.1796 | -

Genes: 457388.5.1797_5.peg, 457388.5.1795_1.peg, 457388.5.1796_2.peg, 457388.5.peg.1795, 457388.5.peg.1796, 457388.5.1798_9.peg, 457388.5.1799_6.peg, 457388.5.1794_11.peg, 457388.5.1800_10.peg, 457388.5.peg.1794, 457388.5.peg.1800, 457388.5.peg.1524